A KEGG organism pathway
Organism: Saccharolobus islandicus Y.G.57.14 (Prokaryotes > Archaea > Thermoproteota > Saccharolobus)
The steps and any description are KEGG's general ones. This genome's genes are matched to them by orthology.

Reaction sequence 1
1) Oxaloacetate => Phosphoenolpyruvate. GTP + Oxaloacetate <=> GDP + Phosphoenolpyruvate + CO2 (R00431, EC 4.1.1.32). Catalysed by phosphoenolpyruvate carboxykinase (GTP): YG5714_0393. Alternatively: ITP + Oxaloacetate <=> IDP + Phosphoenolpyruvate + CO2 (R00726, EC 4.1.1.32). Catalysed by phosphoenolpyruvate carboxykinase (GTP): YG5714_0393.
2) Phosphoenolpyruvate <=> 2-Phospho-D-glycerate. 2-Phospho-D-glycerate <=> Phosphoenolpyruvate + H2O (R00658, EC 4.2.1.11). Catalysed by enolase 1/2/3: YG5714_1302.
3) 2-Phospho-D-glycerate <=> 3-Phospho-D-glycerate (R01518, EC 5.4.2.11, 5.4.2.12). Catalysed by 2,3-bisphosphoglycerate-dependent phosphoglycerate mutase: YG5714_0053; 2,3-bisphosphoglycerate-independent phosphoglycerate mutase: YG5714_1803.
4) 3-Phospho-D-glycerate <=> 3-Phospho-D-glyceroyl phosphate. ATP + 3-Phospho-D-glycerate <=> ADP + 3-Phospho-D-glyceroyl phosphate (R01512, EC 2.7.2.3). Catalysed by phosphoglycerate kinase: YG5714_1584.
5) 3-Phospho-D-glyceroyl phosphate <=> D-Glyceraldehyde 3-phosphate. D-Glyceraldehyde 3-phosphate + Orthophosphate + NAD+ <=> 3-Phospho-D-glyceroyl phosphate + NADH + H+ (R01061, EC 1.2.1.59). Catalysed by glyceraldehyde-3-phosphate dehydrogenase (NAD(P)+) (phosphorylating): YG5714_1585. Alternatively: D-Glyceraldehyde 3-phosphate + Orthophosphate + NADP+ <=> 3-Phospho-D-glyceroyl phosphate + NADPH + H+ (R01063, EC 1.2.1.59). Catalysed by glyceraldehyde-3-phosphate dehydrogenase (NAD(P)+) (phosphorylating): YG5714_1585.
6) D-Glyceraldehyde 3-phosphate <=> Glycerone phosphate (R01015, EC 5.3.1.1). Catalysed by triosephosphate isomerase (TIM): YG5714_2898.
7) Glycerone phosphate + D-Glyceraldehyde 3-phosphate <=> D-Fructose 1,6-bisphosphate. D-Fructose 1,6-bisphosphate <=> Glycerone phosphate + D-Glyceraldehyde 3-phosphate (R01068, EC 4.1.2.13). Catalysed by fructose 1,6-bisphosphate aldolase/phosphatase: YG5714_1931; fructose-bisphosphate aldolase, class I: YG5714_2265.
8) D-Fructose 1,6-bisphosphate => D-Fructose 6-phosphate. D-Fructose 1,6-bisphosphate + H2O <=> D-Fructose 6-phosphate + Orthophosphate (R00762, EC 3.1.3.11). Catalysed by fructose 1,6-bisphosphate aldolase/phosphatase: YG5714_1931.

Reaction sequence 2 (genes listed for only part of it)
1) Pyruvate + Thiamin diphosphate => 2-(alpha-Hydroxyethyl)thiamine diphosphate. Reaction R00014. No gene is listed for this step.
2) 2-(alpha-Hydroxyethyl)thiamine diphosphate + Enzyme N6-(lipoyl)lysine => [Dihydrolipoyllysine-residue acetyltransferase] S-acetyldihydrolipoyllysine + Thiamin diphosphate. Reaction R03270. No gene is listed for this step.
3) [Dihydrolipoyllysine-residue acetyltransferase] S-acetyldihydrolipoyllysine <=> Acetyl-CoA + Enzyme N6-(dihydrolipoyl)lysine. Acetyl-CoA + Enzyme N6-(dihydrolipoyl)lysine <=> CoA + [Dihydrolipoyllysine-residue acetyltransferase] S-acetyldihydrolipoyllysine (R02569, EC 2.3.1.12). Catalysed by pyruvate dehydrogenase E2 component (dihydrolipoyllysine-residue acetyltransferase): YG5714_0799.
* Alternative to steps 1-3: Pyruvate => Acetyl-CoA. Pyruvate + CoA + NAD+ <=> Acetyl-CoA + CO2 + NADH + H+ (R00209, EC 1.2.1.104). Catalysed by dihydrolipoyl dehydrogenase: YG5714_0803, YG5714_1101, YG5714_2924; pyruvate dehydrogenase E2 component (dihydrolipoyllysine-residue acetyltransferase): YG5714_0799. Alternatively: 2 Reduced ferredoxin + Acetyl-CoA + CO2 + 2 H+ <=> 2 Oxidized ferredoxin + Pyruvate + CoA (R01196, EC 1.2.7.1, 1.2.7.11). Catalysed by pyruvate ferredoxin oxidoreductase alpha subunit: YG5714_0361, YG5714_2730; pyruvate ferredoxin oxidoreductase beta subunit: YG5714_0362, YG5714_0373, YG5714_2731; pyruvate ferredoxin oxidoreductase delta subunit: YG5714_2729, YG5714_0360, YG5714_0375; pyruvate ferredoxin oxidoreductase gamma subunit: YG5714_0376, YG5714_2728; 2-oxoglutarate/2-oxoacid ferredoxin oxidoreductase subunit alpha: YG5714_2645; 2-oxoglutarate/2-oxoacid ferredoxin oxidoreductase subunit beta: YG5714_2644.
4) Enzyme N6-(dihydrolipoyl)lysine <=> Enzyme N6-(lipoyl)lysine. Enzyme N6-(dihydrolipoyl)lysine + NAD+ <=> Enzyme N6-(lipoyl)lysine + NADH + H+ (R07618, EC 1.8.1.4). Catalysed by dihydrolipoyl dehydrogenase: YG5714_0803, YG5714_1101, YG5714_2924.

Reaction sequence 3 (genes listed for only part of it)
1) alpha-D-Glucose => alpha-D-Glucose 6-phosphate. Reaction R01786 or R02189 or R09085. No gene is listed for this step.
2) alpha-D-Glucose 6-phosphate <=> D-Fructose 6-phosphate (R13199, EC 5.3.1.9). Catalysed by glucose/mannose-6-phosphate isomerase: YG5714_0094.
3) D-Fructose 6-phosphate => D-Fructose 1,6-bisphosphate. Reaction R00756 or R05805. No gene is listed for this step.
4) D-Fructose 1,6-bisphosphate <=> Glycerone phosphate + D-Glyceraldehyde 3-phosphate. Reaction R01068 (YG5714_1931, YG5714_2265), as in step 7 of reaction sequence 1.
5) Glycerone phosphate <=> D-Glyceraldehyde 3-phosphate. Reaction R01015 (YG5714_2898), as in step 6 of reaction sequence 1.
6) D-Glyceraldehyde 3-phosphate <=> 3-Phospho-D-glyceroyl phosphate. Reaction R01061 (YG5714_1585), as in step 5 of reaction sequence 1. Alternatively: Reaction R01063 (YG5714_1585), as in step 5 of reaction sequence 1.
7) 3-Phospho-D-glyceroyl phosphate <=> 3-Phospho-D-glycerate. Reaction R01512 (YG5714_1584), as in step 4 of reaction sequence 1.
8) 3-Phospho-D-glycerate <=> 2-Phospho-D-glycerate. Reaction R01518 (YG5714_0053, YG5714_1803), as in step 3 of reaction sequence 1.
9) 2-Phospho-D-glycerate <=> Phosphoenolpyruvate. Reaction R00658 (YG5714_1302), as in step 2 of reaction sequence 1.
10) Phosphoenolpyruvate => Pyruvate. ATP + Pyruvate <=> ADP + Phosphoenolpyruvate (R00200, EC 2.7.1.40). Catalysed by pyruvate kinase: YG5714_1227.

Further reactions
* alpha-D-Glucose <=> beta-D-Glucose (R01602, EC 5.1.3.3). Catalysed by aldose 1-epimerase: YG5714_2739.
* alpha-D-Glucose 6-phosphate <=> beta-D-Glucose 6-phosphate (R02739, EC 5.3.1.9). Catalysed by glucose/mannose-6-phosphate isomerase: YG5714_0094.
* alpha-D-Glucose 6-phosphate <=> beta-D-Fructose 6-phosphate (R02740, EC 5.3.1.9). Catalysed by glucose/mannose-6-phosphate isomerase: YG5714_0094.
* D-Glyceraldehyde 3-phosphate => 3-Phospho-D-glycerate. D-Glyceraldehyde 3-phosphate + NADP+ + H2O <=> 3-Phospho-D-glycerate + NADPH + H+ (R01058, EC 1.2.1.90). Catalysed by glyceraldehyde-3-phosphate dehydrogenase [NAD(P)+]: YG5714_2291.
* D-Glyceraldehyde 3-phosphate => 3-Phospho-D-glycerate. D-Glyceraldehyde 3-phosphate + NAD+ + H2O <=> 3-Phospho-D-glycerate + NADH + H+ (R10860, EC 1.2.1.90). Catalysed by glyceraldehyde-3-phosphate dehydrogenase [NAD(P)+]: YG5714_2291.
* Pyruvate <=> Phosphoenolpyruvate. ATP + Pyruvate + H2O <=> AMP + Phosphoenolpyruvate + Orthophosphate (R00199, EC 2.7.9.2). Catalysed by pyruvate, water dikinase: YG5714_1330.
* Acetyl-CoA => Acetate. ATP + Acetate + CoA <=> ADP + Acetyl-CoA + Orthophosphate (R00229, EC 6.2.1.13). Catalysed by acetate---CoA ligase (ADP-forming): YG5714_0943.
* Acetate => Acetyl-CoA. ATP + Acetate + CoA <=> AMP + Diphosphate + Acetyl-CoA (R00235, EC 6.2.1.1). Catalysed by acetyl-CoA synthetase: YG5714_0775, YG5714_0831, YG5714_0994, YG5714_1014, YG5714_0033, YG5714_0584, YG5714_0595, YG5714_2596, YG5714_0827.
* Ethanol <=> Acetaldehyde. Ethanol + NAD+ <=> Acetaldehyde + NADH + H+ (R00754, EC 1.1.1.1). Catalysed by alcohol dehydrogenase, propanol-preferring: YG5714_0392, YG5714_0778, YG5714_0294.
* D-Glucose 1-phosphate <=> alpha-D-Glucose 6-phosphate (R00959, EC 5.4.2.2). Catalysed by phosphomannomutase / phosphoglucomutase: YG5714_2049.

Name of this pathway: Glycolysis / Gluconeogenesis - Saccharolobus islandicus Y.G.57.14
KEGG pathway siy00010
Class: Metabolism > Carbohydrate metabolism

Glycolysis is the process of converting glucose into pyruvate and generating small amounts of ATP (energy) and NADH (reducing power). It is a central pathway that produces important precursor metabolites: six-carbon compounds of glucose-6P and fructose-6P and three-carbon compounds of glycerone-P, glyceraldehyde-3P, glycerate-3P, phosphoenolpyruvate, and pyruvate. Acetyl-CoA, another important precursor metabolite, is produced by oxidative decarboxylation of pyruvate. When the enzyme genes of this pathway are examined in completely sequenced genomes, the reaction steps of three-carbon compounds from glycerone-P to pyruvate form a conserved core module, which is found in almost all organisms and which sometimes contains operon structures in bacterial genomes. Gluconeogenesis is a synthesis pathway of glucose from noncarbohydrate precursors. It is essentially a reversal of glycolysis with minor variations of alternative paths.

Modules complete in this genome
* Glycolysis, core module involving three-carbon compounds (M00002)
* Gluconeogenesis, oxaloacetate => fructose-6P (M00003)
* Pyruvate oxidation, pyruvate => acetyl-CoA (M00307)
